Creole Potato Metabolic Model v1.3 - Criolla Colombia (oquinterol/GEMs-Phureja-Creole): Cyanoamino acid metabolism
Organism: an organism or community that the file does not name
3 reactions and 9 genes.
The model file names no subsystems; reactions are grouped by the subsystem or pathway that their identifiers have in BiGG, VMH, KEGG or MetaCyc, so a group may be only a fragment of its pathway.

1. L-Asparagine hydro-lyase (rxn00937_m0), EC 4.2.1.65
   L-Asparagine <-> H2O + L-3-Cyanoalanine  (m0)
   Genes: NIT1

2. 3-Cyano-L-alanine aminohydrolase (rxn00343_m0), EC 3.5.5.4
   2 H2O + L-3-Cyanoalanine <-> NH3 + L-Aspartate  (m0)
   Genes: NIT1

3. L-cysteine hydrogen-sulfide-lyase (adding HCN) (rxn02516_m0), EC 4.4.1.9
   L-Cysteine + HCN <-> H+ + H2S + L-3-Cyanoalanine  (m0)
   Genes: g161117.t1 or g164848.t1 or g165464.t1 or g174722.t1 or g21619.t1 or g22453.t1 or g28770.t1 or g30511.t1

Genes: NIT1, g161117.t1, g164848.t1, g165464.t1, g174722.t1, g21619.t1, g22453.t1, g28770.t1, g30511.t1